One subsystem of AGORA2 Staphylococcus aureus subsp aureus GR1, a genome-scale metabolic model of Staphylococcus aureus subsp aureus GR1, version 2.01: 22 reactions and 26 genes.

1. aldehyde dehydrogenase (aminoacetaldehyde, nad[c]), EC 1.2.1.3
   Aminoacetaldehyde + Water + Nicotinamide adenine dinucleotide <-> Glycine + 2 proton + Nicotinamide adenine dinucleotide - reduced  (cytosol)
   Genes: OOK_RS0109025 or OOK_RS0109385

2. acetoin dehydrogenase, EC 1.1.1.5
   (R)-Acetoin + Nicotinamide adenine dinucleotide -> Diacetyl + proton + Nicotinamide adenine dinucleotide - reduced  (cytosol)
   Genes: OOK_RS0110895

3. 2-Oxogluterate synthase, EC 1.2.4.2, 1.8.1.4, 2.3.1.61
   Carbon dioxide + Nicotinamide adenine dinucleotide - reduced + Succinyl-CoA -> 2-Oxoglutarate + Coenzyme A + Nicotinamide adenine dinucleotide  (cytosol)
   Genes: OOK_RS0102630 or OOK_RS0102635

4. alcohol dehydrogenase (glycerol), EC 1.1.1.1
   D-Glyceraldehyde + proton + Nicotinamide adenine dinucleotide - reduced <-> Glycerol + Nicotinamide adenine dinucleotide  (cytosol)
   Genes: OOK_RS0100755 or OOK_RS0109760

5. Dihydroxyacetone phosphotransferase, EC 2.7.1.121
   glycerone + Phosphoenolpyruvate -> Dihydroxyacetone phosphate + Pyruvate  (cytosol)
   Genes: OOK_RS0100985 or OOK_RS0100985 or OOK_RS0100980 or OOK_RS0100975

6. D-Lactate Dehydrogenase, EC 1.1.1.28
   D-lactate + Nicotinamide adenine dinucleotide <-> proton + Nicotinamide adenine dinucleotide - reduced + Pyruvate  (cytosol)
   Genes: OOK_RS0102360 or OOK_RS0114525

7. pyruvate formate lyase, EC 2.3.1.54
   Coenzyme A + Pyruvate -> Acetyl-CoA + Formate  (cytosol)
   Genes: OOK_RS0110120 or OOK_RS0110125

8. acetaldehyde dehydrogenase (acetylating), EC 1.2.1.10
   Acetaldehyde + Coenzyme A + Nicotinamide adenine dinucleotide <-> Acetyl-CoA + proton + Nicotinamide adenine dinucleotide - reduced  (cytosol)
   Genes: OOK_RS0109760

9. Acetyl-CoA:carbon-dioxide ligase (ADP-forming), EC 6.4.1.2
   Acetyl-CoA + Carboxybiotin-carboxyl-carrier protein -> Holocarboxylase (biotin covalent bound to Lys residue of apoC) + Malonyl-CoA  (cytosol)
   Genes: OOK_RS0104575 and OOK_RS0104580

10. phosphotransacetylase, EC 2.3.1.8
   Acetyl-CoA + hydrogenphosphate <-> Acetyl phosphate + Coenzyme A  (cytosol)
   Genes: OOK_RS0100655

11. acetate kinase, EC 2.7.2.1
   Acetate + ATP <-> Acetyl phosphate + ADP  (cytosol)
   Genes: OOK_RS0104520

12. acylphosphatase (2), EC 3.6.1.7
   Acetyl phosphate + Water -> Acetate + proton + hydrogenphosphate  (cytosol)
   Genes: OOK_RS0102675

13. pyruvate oxidase, EC 1.2.2.2
   Water + Pyruvate + Ubiquinone-8 -> Acetate + Carbon dioxide + Ubiquinol-8  (cytosol)
   Genes: OOK_RS0102465 or OOK_RS0102465

14. pyruvate decarboxylase, EC 4.1.1.1
   proton + Pyruvate -> Acetaldehyde + Carbon dioxide  (cytosol)
   Genes: OOK_RS0109960

15. Hydroxyacylglutathione Hydrolase, EC 3.1.2.6
   Water + (R)-S-lactoylglutathionate(1-) -> Reduced glutathione + proton + D-lactate  (cytosol)
   Genes: OOK_RS0105345

16. D-Lactate dehydrogenase irreversible, EC 1.1.2.4, 1.1.2.5
   2 Ferricytochrome c + D-lactate -> 2 Ferrocytochrome C + 2 proton + Pyruvate  (cytosol)
   Genes: OOK_RS0102360 or OOK_RS0114525

17. D-lactate dehydrogenase, EC 1.1.2.4
   D-lactate + Ubiquinone-8 -> Pyruvate + Ubiquinol-8  (cytosol)
   Genes: OOK_RS0102360 or OOK_RS0114525

18. Lactaldehyde Dehydrogenase, EC 1.2.1.22
   Water + (S)-lactaldehyde + Nicotinamide adenine dinucleotide -> 2 proton + L-lactate + Nicotinamide adenine dinucleotide - reduced  (cytosol)
   Genes: OOK_RS0109855

19. L-Lactate dehydrogenase, irreversible
   2 Ferricytochrome c + L-lactate -> 2 Ferrocytochrome C + 2 proton + Pyruvate  (cytosol)
   Genes: OOK_RS0102150 or OOK_RS0110215

20. L-Lactate dehydrogenase (ubiquinone), EC 1.1.2.3
   L-lactate + Ubiquinone-8 -> Pyruvate + Ubiquinol-8  (cytosol)
   Genes: OOK_RS0110215 or OOK_RS0102150

21. L-Lactate dehydrogenase (menaquinone), EC 1.1.2.3
   L-lactate + Menaquinone 8 -> Menaquinol 8 + Pyruvate  (cytosol)
   Genes: OOK_RS0102150 or OOK_RS0110215

22. Malic Enzyme (NADP), EC 1.1.1.40
   L-malate + Nicotinamide adenine dinucleotide phosphate -> Carbon dioxide + Nicotinamide adenine dinucleotide phosphate - reduced + Pyruvate  (cytosol)
   Genes: OOK_RS0104570

Genes: OOK_RS0109025, OOK_RS0109385, OOK_RS0109760, OOK_RS0104575, OOK_RS0104580, OOK_RS0104520, OOK_RS0110895, OOK_RS0102675, OOK_RS0102630, OOK_RS0102635, OOK_RS0100755, OOK_RS0100985, OOK_RS0100980, OOK_RS0100975, OOK_RS0102360, OOK_RS0114525, OOK_RS0105345, OOK_RS0109855, OOK_RS0102150, OOK_RS0110215, OOK_RS0104570, OOK_RS0110120, OOK_RS0110125, OOK_RS0102465, OOK_RS0100655, OOK_RS0109960

Subsystem: Pyruvate metabolism